hydrogen to fumarate electron transfer in an organism or community that the file does not name
Subsystem of GCA_003086375-draft (mjrimon/Sulfolobus-panGEM), a genome-scale metabolic model of an organism or community that the file does not name. It holds 6 reactions and 1 gene.

1. fumarate reductase (rxn08527_c0), EC 1.3.5.1
   Fumarate + Menaquinol 8 -> Succinate + Menaquinone 8  (cytosol)
   Genes: PVU70843.1

2. fumarate reductase complex (i.e. FRD, involved in anaerobic respiration, repressed in aerobic respiration) (rxn09272_c0), EC 1.3.5.1
   Succinate + Ubiquinone-8 -> Fumarate + Ubiquinol-8  (cytosol)
   Genes: PVU70843.1

3. fumarate reductase (rxn08528_c0), EC 1.3.5.1
   Fumarate + 2-Demethylmenaquinol 8 -> Succinate + 2-Demethylmenaquinone 8  (cytosol)
   Genes: PVU70843.1

4. Succinic dehydrogenase (rxn09417_c0), EC 1.3.5.1
   Succinate + Ubiquinone-6 -> Fumarate + Ubiquinol-6  (cytosol)
   Genes: PVU70843.1

5. succinate dehydrogenase (menaquinol 7:0 proton) (rxn13706_c0), EC 1.3.5.1
   Fumarate [cytosol] + mql7 [extracellular space] <-> Succinate [cytosol] + Menaquinone 7 [extracellular space]
   Genes: PVU70843.1

6. succinate dehydrogenase (methylmenaquinol 7: 0proton) (rxn13707_c0), EC 1.3.5.1
   Fumarate [cytosol] + methymenaquinol 7 [extracellular space] -> Succinate [cytosol] + methylmenaquinone 7 [extracellular space]
   Genes: PVU70843.1